Pathway: Sulfur metabolism - Pseudomonas sp. ML2-2023-6
KEGG pathway psmz00920
Organism: Pseudomonas sp. ML2-2023-6 (Prokaryotes > Bacteria > other Gammaproteobacteria > Pseudomonas)
The steps and any description are KEGG's general ones. This genome's genes are matched to them by orthology.
Only part of this genome's gene assignments is listed here.
Class: Metabolism > Energy metabolism

Sulfur is an essential element for life and the metabolism of organic sulfur compounds plays an important role in the global sulfur cycle. Sulfur occurs in various oxidation states ranging from +6 in sulfate to -2 in sulfide (H2S). Sulfate reduction can occur in both an energy consuming assimilatory pathway and an energy producing dissimilatory pathway. The assimilatory pathway, which is found in a wide range of organisms, produces reduced sulfur compounds for the biosynthesis of S-containing amino acids and does not lead to direct excretion of sulfide. In the dissimilatory pathway, which is restricted to obligatory anaerobic bacterial and archaeal lineages, sulfate (or sulfur) is the terminal electron acceptor of the respiratory chain producing large quantities of inorganic sulfide. Both pathways start from the activation of sulfate by reaction with ATP to form adenylyl sulfate (APS). In the assimilatory pathway APS is converted to 3'-phosphoadenylyl sulfate (PAPS) and then reduced to sulfite, and sulfite is further reduced to sulfide by the assimilatory sulfite reductase. In the dissimilatory pathway APS is directly reduced to sulfite, and sulfite is further reduced to sulfide by the dissimilatory sulfite reductase. The capacity for oxidation of sulfur is quite widespread among bacteria and archaea, comprising phototrophs and chemolithoautotrophs. The SOX (sulfur-oxidation) system is a well-known sulfur oxidation pathway and is found in both photosynthetic and non-photosynthetic sulfur-oxidizing bacteria. Green sulfur bacteria and purple sulfur bacteria carry out anoxygenic photosynthesis with reduced sulfur compounds such as sulfide and elemental sulfur, as well as thiosulfate (in some species with the SOX system), as the electron donor for photoautotrophic growth. In some chemolithoautotrophic sulfur oxidizers (such as Thiobacillus denitrificans), it has been suggested that dissimilatory sulfur reduction enzymes operate in the reverse direction, forming a sulfur oxidation pathway from sulfite to APS and then to sulfate.

Assimilatory sulfate reduction, sulfate => H2S (module M00176, complete in this genome):
(1) Sulfate <=> Adenylyl sulfate. ATP + Sulfate <=> Diphosphate + Adenylyl sulfate (R00529, EC 2.7.7.4). Catalysed by bifunctional enzyme CysN/CysC: cysN (V6L79_23300); sulfate adenylyltransferase subunit 2: cysD (V6L79_23305).
(2) Adenylyl sulfate => 3'-Phosphoadenylyl sulfate. ATP + Adenylyl sulfate <=> ADP + 3'-Phosphoadenylyl sulfate (R00509, EC 2.7.1.25). Catalysed by bifunctional enzyme CysN/CysC: cysN.
(3) 3'-Phosphoadenylyl sulfate => Sulfite. Reaction R02021.
(4) Sulfite <=> Hydrogen sulfide. Reaction R00858 or R00859.

Further reactions:
  3-(Methylthio)propanoyl-CoA => 3-(Methylthio)acryloyl-CoA. 3-(Methylthio)propanoyl-CoA + Acceptor <=> 3-(Methylthio)acryloyl-CoA + Reduced acceptor (R11130, EC 1.3.99.41). Catalysed by 3-(methylsulfanyl)propanoyl-CoA dehydrogenase: V6L79_05135, V6L79_15435, V6L79_16990.
  L-Serine => O-Acetyl-L-serine. L-Serine + Acetyl-CoA <=> O-Acetyl-L-serine + CoA (R00586, EC 2.3.1.30). Catalysed by serine O-acetyltransferase: epsC (V6L79_03420), cysE (V6L79_07800).
  Thiosulfate => Tetrathionate. 2 Thiosulfate + 2 Ferricytochrome c <=> Tetrathionate + 2 Ferrocytochrome c (R00029, EC 1.8.2.2). Catalysed by thiosulfate dehydrogenase: V6L79_15355.
  3'-Phosphoadenylyl sulfate => Adenylyl sulfate. 3'-Phosphoadenylyl sulfate + H2O <=> Adenylyl sulfate + Orthophosphate (R00508, EC 3.1.3.7). Catalysed by 3'(2'), 5'-bisphosphate nucleotidase: cysQ (V6L79_02020).
  Thiosulfate => Sulfite. Thiosulfate + Cyanide ion <=> Sulfite + Thiocyanate (R01931, EC 2.8.1.1). Catalysed by thiosulfate sulfurtransferase: glpE (V6L79_05270).
  Taurine => Sulfite. Taurine + 2-Oxoglutarate + Oxygen <=> Sulfite + Aminoacetaldehyde + Succinate + CO2 (R05320, EC 1.14.11.17). Catalysed by taurine dioxygenase: tauD (V6L79_03330).
  Alkanesulfonate => Sulfite. Alkanesulfonate + Reduced FMN + Oxygen <=> Aldehyde + FMN + Sulfite + H2O (R07210, EC 1.14.14.5). Catalysed by FMN reductase: ssuE (V6L79_03300), msuE (V6L79_14685); alkanesulfonate monooxygenase: ssuD (V6L79_03290).
  Dimethyl sulfone => Methanesulfonic acid. Dimethyl sulfone + 2 Reduced FMN + 2 Oxygen <=> Methanesulfonic acid + Formaldehyde + 2 FMN + 2 H2O (R10203, EC 1.14.14.35). Catalysed by dimethylsulfone monooxygenase: sfnG (V6L79_14690).
  Methanesulfonic acid => Sulfite. Methanesulfonic acid + Reduced FMN + Oxygen <=> FMN + Sulfite + H2O + Formaldehyde (R10206, EC 1.14.14.34, 1.14.14.5). Catalysed by FMN reductase: ssuE, msuE; alkanesulfonate monooxygenase: ssuD.

Other genes on the map:
  cysT (V6L79_03625): sulfate/thiosulfate transport system permease protein [K02046]
  tauB (V6L79_03320): taurine transport system ATP-binding protein [K10831; EC 7.6.2.7]
  tauA (V6L79_03315): taurine transport system substrate-binding protein [K15551]
  tauA (V6L79_16700): taurine transport system substrate-binding protein [K15551]

Modules complete in this genome:
  Cysteine biosynthesis, serine => cysteine (M00021)
  Assimilatory sulfate reduction, sulfate => H2S (M00176)
